LF_bin_16_pep (JianfengLiu1/Biohydrogen_GEMs_iMeta): Glycine and Serine Metabolism
Organism: an organism or community that the file does not name
8 reactions and 7 genes.
The model file names no subsystems; reactions are grouped by the subsystem or pathway that their identifiers have in BiGG, VMH, KEGG or MetaCyc, so a group may be only a fragment of its pathway.

1. 4-hydroxy-L-threonine aldolase (4HTHRA)
   4-Hydroxy-L-threonine <=> Glycolaldehyde + Glycine  (cytosol)

2. Glycine C-acetyltransferase (GLYAT), EC 2.3.1.29, 2.3.1.37
   Acetyl-CoA + Glycine <=> L-2-Amino-3-oxobutanoate + CoA  (cytosol)
   Genes: LF_bin_16_GM001127
   Rhea 20736, 20737; KEGG R00371; MetaNetX MNXR100313

3. Glycerate kinase (GLYCK2), EC 2.7.1.165, 2.7.1.31
   ATP + (R)-Glycerate => D-Glycerate 2-phosphate + ADP + H+  (cytosol)
   Genes: LF_bin_16_GM001267
   Rhea 27377, 27378; KEGG R08572; MetaNetX MNXR100329

4. Phosphoglycerate dehydrogenase (PGCD), EC 1.1.1.95
   3-Phospho-D-glycerate + NAD+ => 3-Phosphohydroxypyruvate + H+ + NADH  (cytosol)
   Genes: LF_bin_16_GM000517 or LF_bin_16_GM000543
   Rhea 12641, 12642; KEGG R01513; MetaNetX MNXR102527

5. Phosphoserine transaminase (PSERT), EC 2.6.1.52
   3-Phosphohydroxypyruvate + L-Glutamate => 2-Oxoglutarate + O-Phospho-L-serine  (cytosol)
   Rhea 14329, 14330; KEGG R04173; MetaNetX MNXR103225

6. Phosphoserine phosphatase (L-serine) (PSP_L), EC 3.1.3.3
   H2O + O-Phospho-L-serine => Phosphate + L-Serine  (cytosol)
   Genes: LF_bin_16_GM001367
   Rhea 21208, 21209; KEGG R00582; MetaNetX MNXR103260

7. D-serine deaminase (SERD_D), EC 4.3.1.18
   D-Serine => Ammonium + Pyruvate  (cytosol)
   Genes: LF_bin_16_GM001342
   Rhea 13977, 13978; KEGG R00221; MetaNetX MNXR104338

8. L-threonine dehydrogenase (THRD), EC 1.1.1.103
   NAD+ + L-Threonine => L-2-Amino-3-oxobutanoate + H+ + NADH  (cytosol)
   Genes: LF_bin_16_GM001126
   Rhea 13161, 13162; KEGG R01465; MetaNetX MNXR103402

Genes: LF_bin_16_GM001127, LF_bin_16_GM001267, LF_bin_16_GM000517, LF_bin_16_GM000543, LF_bin_16_GM001367, LF_bin_16_GM001342, LF_bin_16_GM001126